Thiamine metabolism in Streptococcus peroris ATCC 700780
Subsystem of 888746.3 (emmamglass/ProbioticsAndWomensHealth), a genome-scale metabolic model of Streptococcus peroris ATCC 700780. It holds 4 reactions and 6 genes.
The model file names no subsystems; reactions are grouped by the subsystem or pathway that their identifiers have in BiGG, VMH, KEGG or MetaCyc, so a group may be only a fragment of its pathway.
Gene identifiers with a prefix, such as ahw:NCTC11636_02428, appear to be sequence matches in KEGG and can belong to other species.

1. Rxnqt-4191.D, EC 3.1.3.-, 3.1.3.100, 3.1.3.2
   Thiamine phosphate + H2O → Thiamin + Phosphate + H+  (cytosol)
   Genes: ahw:NCTC11636_02428 or rhy:RD110_10220 or psuu:Psuf_007680 or snb:SP670_2061

2. Thiamine Pyrophosphokinase, EC 2.7.6.2
   ATP + Thiamin ⇌ AMP + TPP + H+  (cytosol)
   Genes: stv:V470_01150

3. Thiamin Diphosphate Phosphohydrolase, EC 3.6.1.15
   H2O + TPP ⇌ Phosphate + H+ + Thiamine phosphate  (cytosol)
   Genes: ahw:NCTC11636_02428 or rhy:RD110_10220 or psuu:Psuf_007680 or snb:SP670_2061

4. ATP:thiamine phosphotransferase, EC 2.7.1.89
   ADP + Thiamine phosphate → ATP + Thiamin  (cytosol)
   Genes: mhyd:GTQ55_13420

Genes: ahw:NCTC11636_02428, rhy:RD110_10220, psuu:Psuf_007680, snb:SP670_2061, stv:V470_01150, mhyd:GTQ55_13420